One subsystem of BPE_RA4 (Devlin-Moyer/macaw), a genome-scale metabolic model of an organism or community that the file does not name: 4 reactions and 6 genes.

1. 1D-myo-inositol 3-phosphate phosphohydrolase, EC 3.1.3.25
   H2O + 1D-myo-Inositol 3-phosphate <-> Orthophosphate + myo-Inositol  (system)
   Genes: BP1902 or BP2813 or BP1975

2. dTTP:alpha-D-glucose-1-phosphate thymidylyltransferase, EC 2.7.7.24
   D-Glucose 1-phosphate + dTTP <-> Diphosphate + dTDP-glucose  (system)
   Genes: BP3403

3. dTDP-beta-L-rhamnose:NADP+ 4-oxidoreductase;, EC 1.1.1.133
   NADP+ + dTDP-L-rhamnose <-> NADPH + H+ + dTDP-4-dehydro-beta-L-rhamnose  (system)
   Genes: BP0108

4. dTDP-4-dehydro-6-deoxy-alpha-D-glucose 3,5-epimerase;, EC 5.1.3.13
   dTDP-4-oxo-6-deoxy-D-glucose <-> dTDP-4-dehydro-beta-L-rhamnose  (system)
   Genes: BP0107

Genes: BP1902, BP2813, BP1975, BP3403, BP0108, BP0107

Subsystem: Streptomycin biosynthesis